Path2Models BMID000000142622: Carbon fixation in photosynthetic organisms
Organism: Mycobacterium tuberculosis RGTB423
16 reactions and 13 genes.
The model assigns no subsystems; reactions are grouped by the KEGG pathway of their KEGG reaction, so a group may be only a fragment of its pathway. Arrows are two-way because the pipeline did not curate directions.

1. D-fructose-1,6-bisphosphate D-glyceraldehyde-3-phosphate-lyase (glycerone-phosphate-forming), EC 4.1.2.13
   D-fructofuranose 1,6-bisphosphate(4-) ⇌ D-glyceraldehyde 3-phosphate + glycerone phosphate  (intracellular)
   Genes: MRGA423_02275

2. D-glyceraldehyde-3-phosphate:NAD+ oxidoreductase (phosphorylating), EC 1.2.1.12, 1.2.1.13, 1.2.1.59
   H(+) + NADH(2-) + 3-phosphonato-D-glyceroyl phosphate(4-) ⇌ D-glyceraldehyde 3-phosphate + NAD(+) + phosphate  (intracellular)
   Genes: MRGA423_08985

3. D-glyceraldehyde-3-phosphate aldose-ketose-isomerase, EC 5.3.1.1
   glycerone phosphate ⇌ D-glyceraldehyde 3-phosphate  (intracellular)
   Genes: MRGA423_08995

4. Sedoheptulose-7-phosphate:D-glyceraldehyde-3-phosphate glycolaldehyde transferase, EC 2.2.1.1
   sedoheptulose 7-phosphate(2-) + D-glyceraldehyde 3-phosphate ⇌ D-xylulose 5-phosphate(2-) + D-ribose 5-phosphate  (intracellular)
   Genes: MRGA423_09075

5. D-ribose-5-phosphate aldose-ketose-isomerase, EC 5.3.1.20, 5.3.1.6
   D-ribulose 5-phosphate(2-) ⇌ D-ribose 5-phosphate  (intracellular)
   Genes: MRGA423_15375

6. D-Fructose 6-phosphate:D-glyceraldehyde-3-phosphate glycolaldehyde transferase, EC 2.2.1.1
   D-xylulose 5-phosphate(2-) + D-erythrose 4-phosphate(2-) ⇌ D-glyceraldehyde 3-phosphate + beta-D-fructofuranose 6-phosphate(2-)  (intracellular)
   Genes: MRGA423_09075

7. D-glyceraldehyde-3-phosphate:NADP+ oxidoreductase (phosphorylating), EC 1.2.1.13, 1.2.1.59
   H(+) + 3-phosphonato-D-glyceroyl phosphate(4-) + NADPH ⇌ NADP(+) + D-glyceraldehyde 3-phosphate + phosphate  (intracellular)
   Genes: MRGA423_08985

8. (S)-malate:NADP+ oxidoreductase, EC 1.1.1.299, 1.1.1.82
   H(+) + oxaloacetate + NADPH ⇌ NADP(+) + (S)-malate  (intracellular)
   Genes: MRGA423_07730

9. (S)-malate:NAD+ oxidoreductase, EC 1.1.1.299, 1.1.1.37, 1.1.1.38
   H(+) + NADH(2-) + oxaloacetate ⇌ NAD(+) + (S)-malate  (intracellular)
   Genes: MRGA423_07730

10. (S)-malate:NAD+ oxidoreductase (decarboxylating), EC 1.1.1.38, 1.1.1.39, 1.1.1.40, 4.1.1.3
   NAD(+) + (S)-malate ⇌ NADH(2-) + CO(2) + pyruvate  (intracellular)
   Genes: MRGA423_14515

11. L-Alanine:2-oxoglutarate aminotransferase, EC 2.6.1.2
   pyruvate + L-glutamate ⇌ 2-oxoglutarate + L-alanine zwitterion  (intracellular)
   Genes: MRGA423_02120 or MRGA423_17235

12. L-Aspartate:2-oxoglutarate aminotransferase, EC 2.6.1.1
   oxaloacetate + L-glutamate ⇌ 2-oxoglutarate + L-aspartate(1-)  (intracellular)
   Genes: MRGA423_02120

13. ATP:pyruvate,phosphate phosphotransferase, EC 2.7.9.1
   pyruvate + ATP + phosphate ⇌ H(+) + diphosphate(3-) + AMP + phosphoenolpyruvate  (intracellular)
   Genes: MRGA423_07040

14. D-Fructose-1,6-bisphosphate 1-phosphohydrolase, EC 3.1.3.11
   H2O + D-fructofuranose 1,6-bisphosphate(4-) ⇌ beta-D-fructofuranose 6-phosphate(2-) + phosphate  (intracellular)
   Genes: MRGA423_06880 or MRGA423_12615

15. Sedoheptulose 1,7-bisphosphate D-glyceraldehyde-3-phosphate-lyase, EC 4.1.2.-, 4.1.2.13
   D-erythrose 4-phosphate(2-) + glycerone phosphate ⇌ sedoheptulose 1,7-bisphosphate(4-)  (intracellular)
   Genes: MRGA423_02275

16. ATP:3-phospho-D-glycerate 1-phosphotransferase, EC 2.7.2.3
   3-phosphonato-D-glyceroyl phosphate(4-) + ADP ⇌ 3-phospho-D-glycerate + ATP  (intracellular)
   Genes: MRGA423_08990